Alanine, aspartate and glutamate metabolism in Mycobacterium tuberculosis H37Rv
Subsystem of Mycobacterium_tuberculosis_H37Rv_SEED_model (yw595/SEED), a genome-scale metabolic model of Mycobacterium tuberculosis H37Rv. It holds 9 reactions and 10 genes.
The model file names no subsystems; reactions are grouped by the subsystem or pathway that their identifiers have in BiGG, VMH, KEGG or MetaCyc, so a group may be only a fragment of its pathway.

1. L-1-Pyrroline-5-carboxylate:NAD+ oxidoreductase (rxn00503), EC 1.5.1.12
   2 H2O + NAD + 1-Pyrroline-5-carboxylate ⇌ NADH + L-Glutamate + H+  (cytosol)
   Genes: peg.1189

2. L-Glutamate:ammonia ligase (ADP-forming) (rxn00187), EC 6.3.1.2
   ATP + NH3 + L-Glutamate → ADP + Phosphate + L-Glutamine + H+  (cytosol)
   Genes: peg.2222 and peg.2224

3. L-aspartate:L-glutamine amido-ligase (AMP-forming) (rxn00416), EC 6.3.5.4
   H2O + ATP + L-Aspartate + L-Glutamine → PPi + AMP + L-Glutamate + L-Asparagine  (cytosol)
   Genes: peg.2203

4. L-Glutamate:NAD+ oxidoreductase (deaminating) (rxn00182), EC 1.4.1.2
   H2O + NAD + L-Glutamate ⇌ NADH + NH3 + 2-Oxoglutarate + H+  (cytosol)
   Genes: peg.2478

5. L-Asparagine amidohydrolase (rxn00342), EC 3.5.1.38
   H2O + L-Asparagine → NH3 + L-Aspartate  (cytosol)
   Genes: peg.1540

6. L-Citrulline:L-aspartate ligase (AMP-forming) (rxn01434), EC 6.3.4.5
   ATP + L-Aspartate + Citrulline ⇌ PPi + AMP + L-Argininosuccinate  (cytosol)
   Genes: peg.1660

7. N-(L-Argininosuccinate) arginie-lyase (rxn00802), EC 4.3.2.1
   L-Argininosuccinate ⇌ L-Arginine + Fumarate  (cytosol)
   Genes: peg.1661

8. L-Aspartic acid:oxygen oxidoreductase (deaminating) (rxn00262), EC 1.4.3.2
   H2O + O2 + L-Aspartate → NH3 + H2O2 + Oxaloacetate  (cytosol)
   Genes: peg.1597

9. L-Alanine:NAD+ oxidoreductase (deaminating) (rxn00278), EC 1.4.1.1
   H2O + NAD + L-Alanine ⇌ NADH + NH3 + Pyruvate + H+  (cytosol)
   Genes: peg.2782

Genes: peg.1661, peg.2203, peg.1660, peg.1540, peg.1189, peg.2222, peg.2224, peg.2782, peg.1597, peg.2478